One subsystem of blankName (QuantitativeBiology/ai-hackathon-humangem), a genome-scale metabolic model of Homo sapiens: 92 reactions and 88 genes.

1. Cholesterol-sulfate sulfohydrolase, EC 3.1.6.2
   cholesterol-sulfate + H2O -> cholesterol + H+ + sulfate  (cytosol)
   Genes: STS
   Evidence: PMID 1606923, 10049998

2. MAR01924
   cholesterol + STAR -> cholesterol-STAR  (cytosol)
   Genes: STARD7 or STARD8 or STARD13 or STAR or STARD9 or STARD4 or STARD5 or STARD6 or STARD10
   Evidence: PMID 15897605

3. Cholesterol:oxygen oxidoreductase (side-chain-cleaving), EC 1.14.15.6
   cholesterol + 2 H+ + O2 + 2 reduced adrenal ferredoxin -> 20-hydroxycholesterol + H2O + 2 oxidized adrenal ferredoxin  (cytosol)
   Genes: CYP11A1

4. 20alpha-hydroxycholesterol,NADPH-hemoprotein reductase:oxygen oxidoreductase (17alpha-hydroxylating), EC 1.14.99.9
   20-hydroxycholesterol + H+ + NADPH + O2 -> 17alpha,20alpha-dihydroxycholesterol + H2O + NADP+  (cytosol)
   Genes: CYP17A1

5. 17alpha,20alpha-Dihydroxycholesterol:oxygen oxidoreductase (side-chain-cleaving), EC 1.14.15.6
   17alpha,20alpha-dihydroxycholesterol + 4 H+ + 2 O2 + 4 reduced adrenal ferredoxin -> 17alpha-hydroxypregnenolone + 3 H2O + isocaproic-aldehyde + 4 oxidized adrenal ferredoxin  (cytosol)
   Genes: CYP11A1

6. 17alpha-hydroxypregnenolone,NADPH-hemoprotein reductase:oxygen oxidoreductase (21-hydroxylating), EC 1.14.99.10
   17alpha-hydroxypregnenolone + H+ + NADPH + O2 -> 17alpha,21-dihydroxypregnenolone + H2O + NADP+  (cytosol)
   Genes: CYP21A2

7. 11-Deoxycortisol delta5-delat4-isomerase, EC 1.1.1.145, 5.3.3.1
   17alpha,21-dihydroxypregnenolone + NAD+ -> 11-deoxycortisol + H+ + NADH  (cytosol)
   Genes: HSD3B1 or HSD3B2

8. 17alpha,21-dihydroxypregnenolone:oxygen oxidoreductase (11-hydroxylating), EC 1.14.15.4
   17alpha,21-dihydroxypregnenolone + 2 H+ + O2 + 2 reduced ferredoxin -> 11beta,17alpha,21-trihydroxypregnenolone + H2O + 2 oxidized ferredoxin  (cytosol)
   Genes: CYP11B1 or CYP11B2

9. Cortisol delta5-delat4-isomerase, EC 1.1.1.145, 5.3.3.1
   11beta,17alpha,21-trihydroxypregnenolone + NAD+ -> cortisol + H+ + NADH  (cytosol)
   Genes: HSD3B1 or HSD3B2

10. 21-deoxycortisol,NADPH-hemoprotein reductase:oxygen oxidoreductase (21-hydroxylating), EC 1.14.99.10
   cortisol + H2O + NADP+ -> 21-deoxycortisol + H+ + NADPH + O2  (cytosol)
   Genes: CYP21A2

11. 11beta-hydroxyprogesterone,NADPH-hemoprotein reductase:oxygen oxidoreductase (17alpha-hydroxylating), EC 1.14.99.9
   21-deoxycortisol + H2O + NADP+ -> 11beta-hydroxyprogesterone + H+ + NADPH + O2  (cytosol)
   Genes: CYP17A1

12. 11beta-hydroxyprogesterone,NADPH-hemoprotein reductase:oxygen oxidoreductase (21-hydroxylating), EC 1.14.99.10
   11beta-hydroxyprogesterone + H+ + NADPH + O2 -> corticosterone + H2O + NADP+  (cytosol)
   Genes: CYP21A2

13. 17alpha-Hydroxypregnenolone:NAD+ 3-oxidoreductase, EC 5.3.3.1
   17alpha-hydroxypregnenolone + NAD+ -> 17alpha-hydroxyprogesterone + H+ + NADH  (cytosol)
   Genes: HSD3B1 or HSD3B2

14. steroid,reduced-adrenal-ferredoxin:oxygen oxidoreductase (11-hydroxylating), EC 1.14.15.4
   17alpha-hydroxyprogesterone + H+ + NADPH + O2 -> 21-deoxycortisol + H2O + NADP+  (cytosol)
   Genes: CYP11B1 or CYP11B2

15. MAR01931, EC 1.1.1.21
   H+ + isocaproic-aldehyde + NADPH -> 4-methylpentan-1-ol + NADP+  (cytosol)
   Genes: AKR1B1 or AKR1B10
   Evidence: PMID 8645003

16. 20alpha-Hydroxycholesterol:oxygen oxidoreductase (side-chain-cleaving), EC 1.14.15.6
   20-hydroxycholesterol + 2 H+ + O2 + 2 reduced adrenal ferredoxin -> 20alpha,22beta dihydroxycholesterol + H2O + 2 oxidized adrenal ferredoxin  (cytosol)
   Genes: CYP11A1

17. MAR01926
   cholesterol-STAR -> cholesterol + STAR  (mitochondria)
   Evidence: PMID 16973755

18. MAR01927, EC 1.14.13.-
   cholesterol + H+ + NADPH + O2 -> 22beta-hydroxycholesterol + H2O + NADP+  (mitochondria)
   Genes: COQ6 or CYP2E1 or CYP4V2
   Evidence: PMID 9578606, 3024157

19. 22beta-Hydroxycholesterol:oxygen oxidoreductase (side-chain-cleaving), EC 1.14.15.16
   22beta-hydroxycholesterol + H+ + NADPH + O2 -> 20alpha,22beta dihydroxycholesterol + H2O + NADP+  (mitochondria)
   Genes: CYP11A1
   Evidence: PMID 3024157, 9578606

20. 20alpha,22beta-Dihydroxycholesterol,ferredoxin:oxygen oxidoreductase (side-chain-cleaving), EC 1.14.15.16
   20alpha,22beta dihydroxycholesterol + H+ + NADPH + O2 -> 2 H2O + isocaproic-aldehyde + NADP+ + pregnenolone  (mitochondria)
   Genes: CYP11A1
   Evidence: PMID 9578606, 3024157

21. MAR07935, EC 1.14.15.6
   cholesterol + H+ + NADPH + 2 O2 -> 2 H2O + isocaproic-aldehyde + NADP+ + pregnenolone  (mitochondria)
   Genes: CYP11A1

22. Formation of 21-hydroxypregnenolone, EC 1.14.99.10
   H+ + NADPH + O2 + pregnenolone -> 21-hydroxypregnenolone + H2O + NADP+  (cytosol)
   Genes: CYP21A2

23. Formation of 11-deoxycorticosterone, EC 1.1.1.145, 5.3.3.1
   21-hydroxypregnenolone + NAD+ -> 11-deoxycorticosterone + H+ + NADH  (cytosol)
   Genes: HSD3B1 or HSD3B2

24. 11-deoxycorticosterone,reduced ferredoxin:oxygen oxidoreductase (11-hydroxylating), EC 1.14.15.4
   11-deoxycorticosterone + 2 H+ + O2 + 2 reduced ferredoxin -> corticosterone + H2O + 2 oxidized ferredoxin  (cytosol)
   Genes: CYP11B1 or CYP11B2

25. pregnenolone,NADPH:oxygen oxidoreductase (7alpha-hydroxylating), EC 1.14.13.100
   H+ + NADPH + O2 + pregnenolone -> 7alpha-hydroxypregnenolone + H2O + NADP+  (cytosol)
   Genes: CYP7B1

26. MAR02009, EC 1.14.15.4
   11-deoxycorticosterone + H+ + NADPH + O2 -> corticosterone + H2O + NADP+  (mitochondria)
   Genes: CYP11B1 or CYP11B2
   Evidence: PMID 2592361, 1741400

27. MAR02010, EC 1.14.15.5
   corticosterone + H+ + NADPH + O2 -> 18-hydroxycorticosterone + H2O + NADP+  (mitochondria)
   Genes: CYP11B2
   Evidence: PMID 2592361, 2256920

28. MAR02011, EC 1.14.15.5
   18-hydroxycorticosterone + H+ + NADPH + O2 -> aldosterone + 2 H2O + NADP+  (mitochondria)
   Genes: CYP11B2
   Evidence: PMID 2592361, 2256920

29. UDPglucuronate beta-D-glucuronosyltransferase(acceptor-unspecific), EC 2.4.1.17
   bilirubin + 2 UDP-glucuronate -> bilirubin-bisglucuronoside + 2 UDP  (endoplasmic reticulum)
   Genes: UGT2B10 or UGT2A3 or UGT2B28 or UGT3A1 or UGT2B4 or UGT1A6 or UGT3A2 or UGT2B7 or UGT2A1 or UGT2B15 or UGT2B17 or UGT2B11 or UGT1A5 or UGT1A9 or UGT1A1 or UGT1A8 or UGT1A10 or UGT1A3 or UGT1A7 or UGT1A4
   Evidence: PMID 10575553, 12920162, 16399341

30. MAR06793, EC 1.11.1.8
   iodine + tyrosine -> 3-iodo-L-tyrosine + H+ + hydroiodic acid  (cytosol)
   Genes: TPO

31. MAR06794, EC 1.11.1.8
   3-iodo-L-tyrosine + iodine -> 3,5-diiodo-L-tyrosine + H+ + hydroiodic acid  (cytosol)
   Genes: TPO

32. MAR06795, EC 1.11.1.8
   2 3,5-diiodo-L-tyrosine + H2O2 -> dehydroalanine + 2 H2O + thyroxine  (cytosol)
   Genes: TPO

33. MAR06796, EC 1.11.1.8
   3,5-diiodo-L-tyrosine + 3-iodo-L-tyrosine + H2O2 -> dehydroalanine + 2 H2O + triiodothyronine  (cytosol)
   Genes: TPO

34. Pregnenolone:NAD+ 3-oxidoreductase, EC 5.3.3.1
   NAD+ + pregnenolone -> H+ + NADH + progesterone  (cytosol)
   Genes: HSD3B1 or HSD3B2

35. progesterone,reduced ferredoxin:oxygen oxidoreductase (11-hydroxylating), EC 1.14.15.4
   H+ + NADPH + O2 + progesterone -> 11beta-hydroxyprogesterone + H2O + NADP+  (cytosol)
   Genes: CYP11B1 or CYP11B2

36. 5alpha-pregnane-3,20-dione:NADP+ delta4-oxidoreductase, EC 1.3.1.30
   5alpha-pregnane-3,20-dione + NADP+ <-> H+ + NADPH + progesterone  (cytosol)
   Genes: SRD5A3 or SRD5A1 or SRD5A2

37. MAR02007, EC 1.14.99.10
   H+ + NADPH + O2 + progesterone -> 11-deoxycorticosterone + H2O + NADP+  (cytosol)
   Genes: CYP21A2
   Evidence: PMID 3487786, 3038528

38. 20alpha-Hydroxy-4-pregnen-3-one:NADP+ 20-oxidoreductase
   H+ + NADPH + progesterone -> 20alpha-hydroxy-4-pregnen-3-one + NADP+  (cytosol)
   Genes: AKR1C1

39. 20alpha-Hydroxy-4-pregnen-3-one:NAD+ 20-oxidoreductase
   20alpha-hydroxy-4-pregnen-3-one + NAD+ -> H+ + NADH + progesterone  (cytosol)
   Genes: AKR1C1
   Evidence: PMID 11013348, 6935192, 10557352, 8172618

40. MAR07934, EC 1.14.15.5
   11-deoxycorticosterone + H+ + NADPH + 2 O2 -> aldosterone + 2 H2O + NADP+  (mitochondria)
   Genes: CYP11B2

41. Cortisol:NADP+ 11-oxidoreductase, EC 1.1.1.146
   cortisone + H+ + NADPH <-> cortisol + NADP+  (endoplasmic reticulum)
   Genes: HSD11B1

42. Cortisol:NAD+ 11-oxidoreductase, EC 1.1.1.-
   cortisone + H+ + NADH <-> cortisol + NAD+  (endoplasmic reticulum)
   Genes: HSD11B2

43. MAR03257, EC 2.3.1.65
   cortisol + H+ + NADPH -> 11beta-hydroxyandrost-4-ene-3,17-dione + acetaldehyde + H2O + NADP+  (endoplasmic reticulum)
   Genes: CYP17A1
   Evidence: PMID 10049998

44. Estrone 3-sulfate sulfohydrolase, EC 3.1.6.2
   estrone 3-sulfate + H2O -> estrone + H+ + sulfate  (endoplasmic reticulum)
   Genes: STS

45. UDPglucuronate beta-D-glucuronosyltransferase(acceptor-unspecific), EC 2.4.1.17
   estrone + UDP-glucuronate -> estrone-glucuronide + UDP  (endoplasmic reticulum)
   Genes: UGT1A1 or UGT1A8 or UGT1A10

46. Estradiol-17beta:NAD+ 17-oxidoreductase, EC 1.1.1.62, 1.1.1.64
   estrone + H+ + NADH -> estradiol-17beta + NAD+  (endoplasmic reticulum)
   Genes: HSD17B6 or HSD17B2 or HSD17B1 or HSD17B7 or HSD17B12 or HSD17B11 or HSD17B8

47. UDPglucuronate beta-D-glucuronosyltransferase(acceptor-unspecific), EC 2.4.1.17
   estradiol-17beta + UDP-glucuronate -> estradiol-17beta 3-glucuronide + UDP  (endoplasmic reticulum)
   Genes: UGT2B10 or UGT2A3 or UGT2B28 or UGT3A1 or UGT2B4 or UGT1A6 or UGT3A2 or UGT2B7 or UGT2A1 or UGT2B15 or UGT2B17 or UGT2B11 or UGT1A5 or UGT1A9 or UGT1A1 or UGT1A8 or UGT1A10 or UGT1A3 or UGT1A7 or UGT1A4

48. ESTRr
   estradiol-17beta + H+ + NADPH + O2 -> estriol + H2O + NADP+  (endoplasmic reticulum)

49. UDPglucuronate beta-D-glucuronosyltransferase(acceptor-unspecific), EC 2.4.1.17
   estriol + UDP-glucuronate -> 16-glucuronide-estriol + UDP  (endoplasmic reticulum)
   Genes: UGT2B28 or UGT2B4 or UGT1A1 or UGT1A8 or UGT1A10

50. 17-beta-estradiol 17-dehydrogenase, EC 1.1.1.62
   estrone + H+ + NADPH -> estradiol-17beta + NADP+  (endoplasmic reticulum)
   Genes: HSD17B6 or HSD17B2 or HSD17B1 or HSD17B7 or HSD17B12 or HSD17B11 or HSD17B8
   Evidence: PMID 19027824

51. Steryl-Sulfatase, EC 3.1.6.2
   H2O + 17alpha-hydroxypregnenolone sulfate <-> 17alpha-hydroxypregnenolone + H+ + sulfate  (endoplasmic reticulum)
   Genes: STS
   Evidence: PMID 10049998, 1606923

52. MAR07936, EC 1.14.99.9
   17alpha-hydroxypregnenolone + H+ + NADPH + 0.5 O2 -> acetaldehyde + dehydroepiandrosterone + H2O + NADP+  (endoplasmic reticulum)
   Genes: CYP17A1

53. 3beta-Hydroxyandrost-5-en-17-one:NAD+ 3-oxidoreductase/delta5-delta-4 isomerase, EC 5.3.3.1
   dehydroepiandrosterone + NAD+ -> 4-androstene-3,17-dione + H+ + NADH  (endoplasmic reticulum)
   Genes: HSD3B1 or HSD3B2

54. MAR07940
   4-androstene-3,17-dione + NADPH + 2 O2 -> estrone + formate + 2 H2O + NADP+  (endoplasmic reticulum)
   Genes: CYP3A43 or CYP2D6 or CYP3A5 or CYP2C18 or CYP2E1 or CYP2J2 or CYP19A1 or CYP1B1 or CYP2C9 or CYP2C8 or CYP1A1 or CYP1A2 or CYP4B1 or CYP2U1 or CYP3A4 or CYP3A7 or CYP2S1 or CYP4F11 or CYP4Z1 or CYP4F12 or CYP4X1 or CYP4F8 or CYP2B6 or CYP2F1 or CYP2A13 or CYP2A7 or CYP2A6

55. testosterone:NAD+ 17-oxidoreductase, EC 1.1.1.239
   4-androstene-3,17-dione + H+ + NADH -> NAD+ + testosterone  (endoplasmic reticulum)
   Genes: HSD17B6 or HSD17B2 or HSD17B8

56. MAR07941
   NADPH + 2 O2 + testosterone -> estradiol-17beta + formate + 2 H2O + NADP+  (endoplasmic reticulum)
   Genes: CYP3A43 or CYP2D6 or CYP3A5 or CYP2C18 or CYP2E1 or CYP2J2 or CYP19A1 or CYP1B1 or CYP2C9 or CYP2C8 or CYP1A1 or CYP1A2 or CYP4B1 or CYP2U1 or CYP3A4 or CYP3A7 or CYP2S1 or CYP4F11 or CYP4Z1 or CYP4F12 or CYP4X1 or CYP4F8 or CYP2B6 or CYP2F1 or CYP2A13 or CYP2A7 or CYP2A6

57. MAR07957, EC 1.14.14.1
   H+ + NADPH + O2 + testosterone -> 19-hydroxytestosterone + H2O + NADP+  (endoplasmic reticulum)
   Genes: CYP3A43 or CYP2D6 or CYP3A5 or CYP2C18 or CYP2E1 or CYP2J2 or CYP19A1 or CYP1B1 or CYP2C9 or CYP2C8 or CYP1A1 or CYP1A2 or CYP4B1 or CYP2U1 or CYP3A4 or CYP3A7 or CYP2C19 or CYP2S1 or CYP4F11 or CYP4Z1 or CYP4F12 or CYP4X1 or CYP4F8 or CYP2B6 or CYP2F1 or CYP2A13 or CYP2A7 or CYP2A6

58. MAR07958, EC 1.14.14.1
   H+ + NADPH + O2 + testosterone -> 6beta-hydroxytestosterone + H2O + NADP+  (endoplasmic reticulum)
   Genes: CYP3A7

59. 17beta-hydroxysteroid UDP-glucuronosyltransferase, EC 2.4.1.17
   testosterone + UDP-glucuronate -> testosterone glucuronide + UDP  (endoplasmic reticulum)
   Genes: UGT2B28 or UGT2B7 or UGT2B17 or UGT1A1 or UGT1A8 or UGT1A10

60. 17alpha-Hydroxypregnenolone:NAD+ 3-oxidoreductase, EC 5.3.3.1
   17alpha-hydroxypregnenolone + NAD+ -> 17alpha-hydroxyprogesterone + H+ + NADH  (endoplasmic reticulum)
   Genes: HSD3B1 or HSD3B2

61. MAR07928, EC 1.14.99.10
   17alpha-hydroxyprogesterone + H+ + NADPH + O2 -> 11-deoxycortisol + H2O + NADP+  (endoplasmic reticulum)
   Genes: CYP21A2

62. MAR07938, EC 1.14.99.9
   17alpha-hydroxyprogesterone + H+ + NADPH + 0.5 O2 -> 4-androstene-3,17-dione + acetaldehyde + H2O + NADP+  (endoplasmic reticulum)
   Genes: CYP17A1

63. Pregnenolone-sulfate sulfohydrolase, EC 3.1.6.2
   H2O + pregnenolone sulfate -> H+ + pregnenolone + sulfate  (endoplasmic reticulum)
   Genes: STS

64. Pregnenolone:NAD+ 3-oxidoreductase, EC 5.3.3.1
   NAD+ + pregnenolone -> H+ + NADH + progesterone  (endoplasmic reticulum)
   Genes: HSD3B1 or HSD3B2

65. MAR07932, EC 1.14.99.10
   H+ + NADPH + O2 + progesterone -> 11-deoxycorticosterone + H2O + NADP+  (endoplasmic reticulum)
   Genes: CYP21A2

66. MAR07937, EC 1.14.99.9
   H+ + NADPH + O2 + progesterone -> 17alpha-hydroxyprogesterone + H2O + NADP+  (endoplasmic reticulum)
   Genes: CYP17A1

67. Cholesterol-sulfate sulfohydrolase, EC 3.1.6.2
   cholesterol-sulfate + H2O -> cholesterol + H+ + sulfate  (endoplasmic reticulum)
   Genes: STS

68. 3beta-Hydroxyandrost-5-en-17-one 3-sulfate sulfohydrolase, EC 3.1.6.2
   dehydroepiandrosterone sulfate + H2O -> dehydroepiandrosterone + H+ + sulfate  (endoplasmic reticulum)
   Genes: STS

69. UDPglucuronate beta-D-glucuronosyltransferase(acceptor-unspecific), EC 2.4.1.17
   androsterone + UDP-glucuronate -> androsterone-glucuronide + UDP  (endoplasmic reticulum)
   Genes: UGT2B28 or UGT2B7 or UGT2B17 or UGT1A1 or UGT1A8 or UGT1A10

70. MAR07970, EC 1.1.1.270
   androsterone + H+ + NADPH + 1.5 O2 -> 16alpha-hydroxydehydroepiandrosterone + 2 H2O + NADP+  (endoplasmic reticulum)
   Genes: HSD17B7

71. MAR07971, EC 5.3.3.1
   16alpha-hydroxydehydroepiandrosterone + H+ + NADH -> 5alpha-androstane-3,17-dione + H2O + NAD+  (endoplasmic reticulum)
   Genes: HSD3B1 or HSD3B2

72. MAR07972, EC 5.3.3.1
   16alpha-hydroxydehydroepiandrosterone + H+ + NADPH -> 5alpha-androstane-3,17-dione + H2O + NADP+  (endoplasmic reticulum)
   Genes: HSD3B1 or HSD3B2

73. MAR07974, EC 2.8.2.14
   5-alpha-dihydrotestosterone + PAPS -> 5alpha-dihydrotestosterone-sulfate + H+ + PAP  (cytosol)
   Genes: SULT2A1

74. MAR07978, EC 2.8.2.14
   PAPS + testosterone -> H+ + PAP + testosterone sulfate  (cytosol)
   Genes: SULT2A1

75. UDPglucuronate beta-D-glucuronosyltransferase(acceptor-unspecific), EC 2.4.1.17
   etiocholanolone + UDP-glucuronate -> etiocholan-3alpha-ol-17-one 3-glucuronide + UDP  (endoplasmic reticulum)
   Genes: UGT1A1 or UGT1A8 or UGT1A10

76. MAR07987, EC 2.4.1.17
   5-alpha-dihydrotestosterone + UDP-glucuronate -> 5alpha-dihydrotestosterone-glucuronide + UDP  (endoplasmic reticulum)
   Genes: UGT2B28 or UGT2B4 or UGT1A1 or UGT1A8 or UGT1A10

77. UDP-Glucuronosyltransferase 1-10 Precursor, Microsomal, EC 2.4.1.17
   bilirubin + UDP-glucuronate <-> bilirubin-monoglucuronoside + UDP  (endoplasmic reticulum)
   Genes: UGT1A8
   Evidence: PMID 7945246

78. MAR02723, EC 2.4.1.17
   NADPH + O2 + 17alpha-hydroxyprogesterone -> acetate + H2O + NADP+ + 4-androstene-3,17-dione  (mitochondria)
   Genes: CYP17A1
   Evidence: PMID 10049998, 7578007

79. Steryl-Sulfatase, EC 3.1.6.2
   H2O + 17alpha-hydroxypregnenolone sulfate <-> H+ + sulfate + 17alpha-hydroxypregnenolone  (Golgi apparatus)
   Genes: STS
   Evidence: PMID 10049998, 1606923

80. Steryl-Sulfatase, EC 3.1.6.2
   H2O + cholesterol-sulfate <-> cholesterol + H+ + sulfate  (Golgi apparatus)
   Genes: STS
   Evidence: PMID 10049998, 1606923

81. Steryl-Sulfatase, EC 3.1.6.2
   H2O + pregnenolone sulfate <-> H+ + sulfate + pregnenolone  (Golgi apparatus)
   Genes: STS
   Evidence: PMID 10049998, 1606923

82. Steryl-Sulfatase, EC 3.1.6.2
   H2O + 17alpha-hydroxypregnenolone sulfate <-> H+ + sulfate + 17alpha-hydroxypregnenolone  (lysosome)
   Genes: STS
   Evidence: PMID 10049998, 1606923

83. Steryl-Sulfatase, EC 3.1.6.2
   H2O + cholesterol-sulfate <-> cholesterol + H+ + sulfate  (lysosome)
   Genes: STS
   Evidence: PMID 10049998, 1606923

84. Steryl-Sulfatase, EC 3.1.6.2
   H2O + pregnenolone sulfate <-> H+ + sulfate + pregnenolone  (lysosome)
   Genes: STS
   Evidence: PMID 10049998, 1606923

85. MAR02751, EC 2.4.1.17
   NADPH + O2 + 17alpha-hydroxypregnenolone -> acetate + H2O + NADP+ + dehydroepiandrosterone  (mitochondria)
   Genes: CYP17A1
   Evidence: PMID 10049998, 7578007

86. Hydroxylation of Androst-4-Ene-3, 17-Dione, EC 1.14.14.1
   4-androstene-3,17-dione + H+ + NADPH + O2 -> H2O + NADP+ + 19-Hydroxyandrost-4-Ene-3,17-Dione  (cytosol)
   Genes: CYP2D6
   Evidence: PMID 21962087

87. ESTR2r, EC 6.2.1.2
   16alpha-hydroxyestrone + H+ + NADH -> estriol + NAD+  (endoplasmic reticulum)

88. 5alpha-pregnan-20alpha-ol-3-one:NADP+ 20-oxidoreductase
   NADP+ + 5alpha-Pregnan-20alpha-ol-3-one -> 5alpha-pregnane-3,20-dione + H+ + NADPH  (cytosol)
   Genes: AKR1C3
   Evidence: PMID 6935192

89. 3alpha-hydroxy-5alpha-pregnan-20-one:NADP+ 3-oxidoreductase (A-specific), EC 1.1.1.213
   allopregnanolone + NADP+ <-> 5alpha-pregnane-3,20-dione + H+ + NADPH  (cytosol)
   Genes: AKR1C2 or AKR1C1 or AKR1C3 or AKR1C4

90. MAR02004, EC 1.1.1.50
   5alpha-pregnane-3,20-dione + H+ + NADH <-> allopregnanolone + NAD+  (cytosol)
   Genes: AKR1C4
   Evidence: PMID 12416991

91. MAR02005, EC 1.14.99.10
   allopregnanolone + H+ + NADH + O2 -> 21-hydroxyallopregnanolone + H2O + NAD+  (cytosol)
   Genes: CYP21A2
   Evidence: PMID 12376740

92. 17alpha,20alpha-Dihydroxypregn-4-en-3-one:NADP+ 20-oxidoreductase
   NADP+ + 17alpha,20alpha-Dihydroxypregn-4-en-3-one -> 17alpha-hydroxyprogesterone + H+ + NADPH  (cytosol)
   Genes: AKR1C3
   Evidence: PMID 6935192

Subsystem: Steroid metabolism